Cholesterol metabolism in Homo sapiens
Subsystem of blankName (saracardoso/Metabolic_Models), a genome-scale metabolic model of Homo sapiens. It holds 57 reactions and 31 genes.

- acetoacetyl-CoA + acetyl-CoA + H2O => CoA + H+ + HMG-CoA in the cytosol. MAR01437 (EC 2.3.3.10), encoded by HMGCS1. PMID 7913309, 11087424, 11108725, 1358203, 7893153. Closed in the default model.
- (R)-5-diphosphomevalonate + ATP => ADP + CO2 + isopentenyl-pPP + Pi in the cytosol. MAR01451 (EC 4.1.1.33), encoded by MVD. PMID 8626466, 11108725, 12121718, 12520181, 12736493, 12913254, 14972328, 15467276, 17180682, 8626466, 9375384.
- dimethylallyl-PP + isopentenyl-pPP => geranyl-PP + PPi in the cytosol. MAR01457 (EC 2.5.1.1, 2.5.1.10, 2.5.1.29), encoded by GGPS1 or FDPS. PMID 10026212, 9741684, 16684881, 11108725, 12121718, 17180682, 7295734, 8119922, 8188698.
- geranyl-PP + isopentenyl-pPP => farnesyl-PP + PPi in the cytosol. MAR01460 (EC 2.5.1.1, 2.5.1.10, 2.5.1.29), encoded by GGPS1 or FDPS. PMID 10026212, 9741684, 16684881, 11108725, 12121718, 17180682, 7295734, 8119922, 8188698.
- H+ + NADH + O2 + provitamin D3 => 27alpha-hydroxy-7-dehydrocholesterol + H2O + NAD+ in the cytosol. MAR01531 (EC 1.14.13.15), encoded by CYP27A1. PMID 11254748, 12581873.
- H+ + NADPH + zymosterol => cholestenol + NADP+ in the cytosol. MAR01570 (EC 1.3.1.72), encoded by DHCR24. PMID 12162789, 9291139, 9638657. Closed in the default model.
- HMG-CoA => acetoacetate + acetyl-CoA in the mitochondria. MAR01577 (EC 4.1.3.4), encoded by HMGCL or HMGCLL1. PMID 8440722, 164460, 8440722. Closed in the default model.
- acetoacetate + ATP + CoA => acetoacetyl-CoA + AMP + PPi in the mitochondria. MAR01576 (EC 6.2.1.16), encoded by AACS. PMID 4073493. Closed in the default model.
- acetoacetyl-CoA + CoA <=> 2 acetyl-CoA in the peroxisome. MAR03105 (EC 2.3.1.9), encoded by ACAT2. PMID 10064897, 10806397, 1121274, 11330060, 15733928, 1679347, 16927236, 17236799, 1735445, 1979337, 3194209, 6131897, 6378901, 7911016, 8241273.
- 2 H+ + HMG-CoA + 2 NADPH => (R)-mevalonate + CoA + 2 NADP+ in the peroxisome. MAR04630 (EC 1.1.1.34), encoded by HMGCR. PMID 10698924, 11108725, 12454262, 3745272, 3883347. Closed in the default model.
- (R)-mevalonate + ATP => ADP + H+ + (R)-5-phosphomevalonate in the peroxisome. Mevalonate Kinase (ATP) (EC 2.7.1.36), encoded by MVK. PMID 11111079.
- ATP + (R)-5-phosphomevalonate => ADP + (R)-5-diphosphomevalonate in the peroxisome. Phosphomevalonate Kinase (EC 2.7.4.2), encoded by PMVK. PMID 11111079.
- ATP + (R)-5-diphosphomevalonate => ADP + CO2 + isopentenyl-pPP + Pi in the peroxisome. Diphosphomevalonate Decarboxylase (EC 4.1.1.33), encoded by MVD. PMID 8188698.
- isopentenyl-pPP + dimethylallyl-PP => PPi + geranyl-PP in the peroxisome. Dimethylallyltranstransferase (EC 2.5.1.1), encoded by FDPS. PMID 8188698.
- isopentenyl-pPP + geranyl-PP => PPi + farnesyl-PP in the peroxisome. Geranyltranstransferase (EC 2.5.1.10), encoded by FDPS. PMID 8188698.
- isopentenyl-pPP <=> dimethylallyl-PP in the peroxisome. Isopentenyl-Diphosphate D-Isomerase (EC 5.3.3.2), encoded by IDI1 or IDI2. PMID 11111079.
- HMG-CoA => acetyl-CoA + acetoacetate in the peroxisome. Hydroxymethylglutaryl Coenzyme A Lyase (EC 4.1.3.4), encoded by HMGCL. PMID 11111079.
- 2 H+ + lanosterol + 3 NADPH + 3 O2 => 4,4-dimethyl-5alpha-cholesta-8,14,24-trien-3beta-ol + formate + 4 H2O + 3 NADP+ in the cytosol. Cytochrome P450 Lanosterol 14-Alpha-Demethylase (NADP) (EC 1.14.14.1), encoded by CYP4F8. PMID 10405341.
- cholesterol + H+ + NADPH + O2 => H2O + NADP+ + 20-hydroxycholesterol in the mitochondria. Cholesterol Monooxygenase, no gene assigned. PMID 1525048. Closed in the default model.
- H+ + NADPH + 2 farnesyl-PP => NADP+ + 2 PPi + squalene in the endoplasmic reticulum. Squalene Synthase (EC 2.5.1.21), encoded by FDFT1. PMID 1318747.
- H+ + NADPH + O2 + squalene => H2O + NADP+ + squalene 2,3-oxide in the endoplasmic reticulum. Squalene Epoxidase, Endoplasmic Reticular (NADP) (EC 1.14.99.7), encoded by SQLE. PMID 1964954.
- squalene 2,3-oxide => lanosterol in the endoplasmic reticulum. Lanosterol Synthase (EC 5.4.99.7), encoded by LSS. PMID 17925399, 17925400, 18830876, 18830877.
- 2 H+ + 3 NADPH + 3 O2 + lanosterol => formate + 4 H2O + 3 NADP+ + 4,4-dimethyl-5alpha-cholesta-8,14,24-trien-3beta-ol in the endoplasmic reticulum. Lanosterol, NADPH:Oxygen Oxidoreductase (14-Methyl Cleaving) (EC 1.14.13.70), encoded by CYP51A1. PMID 11969204, 7946524.
- H+ + NADPH + 4,4-dimethyl-5alpha-cholesta-8,14,24-trien-3beta-ol => NADP+ + 14-demethyllanosterol in the endoplasmic reticulum. C-14 Sterol Reductase (EC 1.3.1.70), encoded by TM7SF2. PMID 16784888. Closed in the default model.
- 3 H+ + 3 NADPH + 3 O2 + 14-demethyllanosterol => 4 H2O + 3 NADP+ + 4alpha-carboxy-4beta-methyl-5alpha-cholesta-8,24-dien-3beta-ol in the endoplasmic reticulum. C-4 Sterol Methyl Oxidase (4, 4-Dimethylzymosterol) (EC 4.2.1.17), encoded by MSMO1. Closed in the default model.
- NADP+ + 4alpha-carboxy-4beta-methyl-5alpha-cholesta-8,24-dien-3beta-ol => CO2 + H+ + NADPH + 3-keto-4-methylzymosterol in the endoplasmic reticulum. C-3 Sterol Dehydrogenase (4-Methylzymosterol), encoded by NSDHL. PMID 10710235, 14506130.
- NADP+ + O2 + 3-keto-4-methylzymosterol => CO2 + H+ + NADPH + Zymosterol Intermediate 2 in the endoplasmic reticulum. C-4 Methyl Sterol Oxidase, encoded by NSDHL.
- H+ + NADPH + Zymosterol Intermediate 2 => NADP+ + zymosterol in the endoplasmic reticulum. C-3 Sterol Keto Reductase (Zymosterol) (EC 4.2.1.17), encoded by HSD17B4. PMID 12829805.
- zymosterol => 5alpha-cholesta-7,24-dien-3beta-ol in the endoplasmic reticulum. 3-Beta-Hydroxysteroid-Delta (8), Delta (7)-Isomerase (EC 5.3.3.5), encoded by EBP. PMID 10391219.
- H+ + NADPH + O2 + 5alpha-cholesta-7,24-dien-3beta-ol => 2 H2O + NADP+ + 7-dehydrodesmosterol in the endoplasmic reticulum. Lathosterol Oxidase (EC 1.3.3.2), encoded by SC5D. PMID 10344195.
- H+ + NADPH + 7-dehydrodesmosterol => NADP+ + desmosterol in the endoplasmic reticulum. 7-Dehydrocholesterol Reductase (EC 1.3.1.21), encoded by DHCR7. PMID 9465114.
- FADH2 + desmosterol => cholesterol + FAD in the endoplasmic reticulum. 24-Dehydrocholesterol Reductase [Precursor] (EC 2.3.1.42), encoded by DHCR24. PMID 17984220, 19520779, 19520780. Closed in the default model.
- H+ + NADPH + desmosterol => cholesterol + NADP+ in the endoplasmic reticulum. Desmosterol Reductase, encoded by DHCR24. PMID 17015489, 18216769, 6833883, 11229876.
- H+ + NADPH + zymosterol => NADP+ + cholestenol in the endoplasmic reticulum. Delta24-Sterol Reductase (EC 1.3.1.72), encoded by DHCR24. PMID 12162789, 9291139, 9638657. Closed in the default model.
- cholestenol => lathosterol in the endoplasmic reticulum. 3-Beta-Hydroxysteroid-Delta (8), Delta (7)-Isomerase (EC 5.3.3.5), encoded by EBP. PMID 10391219.
- H+ + NADPH + O2 + lathosterol => 2 H2O + NADP+ + provitamin D3 in the endoplasmic reticulum. Lathosterol Oxidase (EC 1.3.3.2), encoded by SC5D or CYP7A1. PMID 10344195. Closed in the default model.
- H+ + NADPH + provitamin D3 => cholesterol + NADP+ in the endoplasmic reticulum. 7-Dehydrocholesterol Reductase (EC 1.3.1.21), encoded by DHCR7. PMID 15670717. Closed in the default model.
- NADP+ + lathosterol => H+ + NADPH + 5alpha-cholesta-7,24-dien-3beta-ol in the endoplasmic reticulum. Lanosterol D24-Reductase (EC 1.3.1.72), encoded by DHCR24. PMID 7946524. Closed in the default model.
- lathosterol <=> cholestenol in the endoplasmic reticulum. 5Alpha-Cholest-7-En-3Beta-Ol Delta7-Delta8-Isomerase (EC 5.3.3.5), encoded by EBP. PMID 12133002, 4475632, 5810070.
- NAD+ + O2 + 3-keto-4-methylzymosterol => CO2 + H+ + NADH + Zymosterol Intermediate 2 in the endoplasmic reticulum. C-4 Methyl Sterol Oxidase, encoded by MSMO1 or NSDHL. Closed in the default model.
- 3 H+ + NADP+ + 3-keto-4-methylzymosterol <=> NADPH + 4alpha-methylzymosterol in the endoplasmic reticulum. Hydroxysteroid (17-Beta) Dehydrogenase 7 (EC 1.1.1.270), encoded by HSD17B7. PMID 10544267, 12732193, 12829805.
- 2 H2O + 4alpha-methylzymosterol => CO2 + 6 H+ + zymosterol in the endoplasmic reticulum. Biosynthesis of Steroids Enzyme Catalyzed, no gene assigned. PMID 11108725.
- NAD+ + 4alpha-carboxy-4beta-methyl-5alpha-cholesta-8,24-dien-3beta-ol => CO2 + H+ + NADH + 3-keto-4-methylzymosterol in the endoplasmic reticulum. C-3 Sterol Dehydrogenase (4-Methylzymosterol), encoded by NSDHL. PMID 12829805. Closed in the default model.
- NADP+ + 14-demethyllanosterol <=> H+ + NADPH + 4,4-dimethyl-5alpha-cholesta-8,14,24-trien-3beta-ol in the endoplasmic reticulum. 4, 4-Dimethyl-5A-Cholesta-8, 24-Dien-3B-Ol:NADP+ D14-Oxidoreductase (EC 1.3.1.70), encoded by TM7SF2. PMID 11969204, 7946524.
- H+ + NADPH + 2 O2 + 14-demethyllanosterol => 2 H2O + NADP+ + 4alpha-carboxy-4beta-methyl-5alpha-cholesta-8,24-dien-3beta-ol in the endoplasmic reticulum. Methylsterol Monooxygenase (EC 1.14.13.72), no gene assigned. PMID 14653780, 6299366, 7430141.
- 2 farnesyl-PP => PPi + presqualene-PP in the endoplasmic reticulum. Farnesyl-Diphosphate:Farnesyl-Diphosphate Farnesyltransferase (EC 2.5.1.21), encoded by FDFT1. PMID 11108725, 1527001, 17180682, 7864626, 8509416. Closed in the default model.
- H+ + NADPH + presqualene-PP => NADP+ + PPi + squalene in the endoplasmic reticulum. Presqualene Diphosphate:Farnesyl-Diphosphate Farnesyltransferase (EC 2.5.1.21), encoded by FDFT1. PMID 10449533, 1527001, 7864626, 8509416. Closed in the default model.
- 3 24,25-dihydrolanosterol + CO2 => 2 H2O + 3 4,4-Dimethylcholesta-8(9),14-Dien-3Beta-Ol + 4 One Carbon Unit in the cytosol. RE3180C, no gene assigned. PMID 11111101. Closed in the default model.
- H+ + NADPH + 4,4-Dimethylcholesta-8(9),14-Dien-3Beta-Ol => 4,4-dimethyl-5alpha-cholesta-8-en-3-beta-ol + NADP+ in the cytosol. Delta14-Sterol Reductase (EC 1.3.1.70), encoded by TM7SF2. PMID 11111101. Closed in the default model.
- CO2 + 3 lanosterol => 3 4,4-dimethyl-5alpha-cholesta-8,14,24-trien-3beta-ol + 2 H2O + 4 One Carbon Unit in the cytosol. RE3181C, no gene assigned. PMID 11111101. Closed in the default model.
- H2O + 1-Gamma-Linolenoyl-Cholesterol, Cholesterol-Ester (18:3, Delta 6, 9, 12) => cholesterol + gamma-linolenate + H+ in the lysosome. Hydrolysis of 1-Gamma-Linolenoyl-Cholesterol, Cholesterol-Ester (18:3, Delta 6, 9, 12) (EC 3.1.1.13), encoded by LIPA or CEL. PMID 377822. Closed in the default model.
- H2O + 1-Linoleoyl-Cholesterol, Cholesterol-Ester (18:2, Delta 9, 12) => cholesterol + H+ + linoleate in the lysosome. Hydrolysis of 1-Linoleoyl-Cholesterol, Cholesterol-Ester (18:2, Delta 9, 12) (EC 3.1.1.13), encoded by LIPA or CEL. PMID 377822. Closed in the default model.
- H2O + 1-Vaccenoyl-Cholesterol, Cholesterol-Ester (18:1, Delta 11) => cholesterol + cis-vaccenic acid + H+ in the lysosome. Hydrolysis of 1-Vaccenoyl-Cholesterol, Cholesterol-Ester (18:1, Delta 11) (EC 3.1.1.13), encoded by LIPA or CEL. PMID 377822. Closed in the default model.
- H2O + 1-Timnodnoyl-Cholesterol, Cholesterol-Ester (20:5, Delta 5,8,11,14,17) => cholesterol + EPA + H+ in the lysosome. Hydrolysis of 1-Timnodnoyl-Cholesterol, Cholesterol-Ester (20:5, Delta 5, 8, 11, 14, 17) (EC 3.1.1.13), encoded by LIPA or CEL. PMID 377822. Closed in the default model.
- H2O + Cholesteryl Arachidonate, Cholesterol-Ester (20:4, Delta 5,8,11,14) => arachidonate + cholesterol + H+ in the lysosome. Hydrolysis of Cholesteryl Arachidonate, Cholesterol-Ester (20:4, Delta 5, 8, 11, 14) (EC 3.1.1.13), encoded by LIPA or CEL. PMID 377822. Closed in the default model.
- H2O + Cholesteryl Docosahexanoate, Cholesterol-Ester (22:6, Delta 4,7,10,13,16,19) => cholesterol + DHA + H+ in the lysosome. Hydrolysis of Cholesteryl Docosahexanoate, Cholesterol-Ester (22:6, Delta 4, 7, 10, 13, 16, 19) (EC 3.1.1.13), encoded by LIPA or CEL. PMID 377822. Closed in the default model.
- (R)-mevalonate + H+ => H2O + Mevalonate-Lactone in the cytosol. Formation of Mevalonate-Lactone, no gene assigned. PMID 11522061. Closed in the default model.